Pathway: Metabolic pathways - Polymorphobacter sp. PAMC 29334 (part 6 of 6)
KEGG pathway poq01100
Organism: Polymorphobacter sp. PAMC 29334 (Prokaryotes > Bacteria > Alphaproteobacteria > Polymorphobacter)
Derived from the reference map by orthology, which does not show that the pathway is active here.
Only part of this genome's gene assignments is listed here.

[Further reactions]
* Molybdoenzyme molybdenum cofactor <=> Cytidylyl molybdenum cofactor. Molybdoenzyme molybdenum cofactor + CTP <=> Cytidylyl molybdenum cofactor + Diphosphate (R11582, EC 2.7.7.76). Catalysed by molybdenum cofactor cytidylyltransferase: KZX46_12825.
* Dopamine <=> 3,4-Dihydroxyphenylacetaldehyde. Dopamine + H2O + Oxygen <=> 3,4-Dihydroxyphenylacetaldehyde + Ammonia + Hydrogen peroxide (R04300, EC 1.4.3.4). Catalysed by monoamine oxidase: KZX46_10755, KZX46_11765, KZX46_17355.
* 3-Methoxytyramine <=> 3-Methoxy-4-hydroxyphenylacetaldehyde. 3-Methoxytyramine + H2O + Oxygen <=> 3-Methoxy-4-hydroxyphenylacetaldehyde + Hydrogen peroxide + Ammonia (R04890, EC 1.4.3.4). Catalysed by monoamine oxidase: KZX46_10755, KZX46_11765, KZX46_17355.
* Propanoate <=> Propanoyl-CoA. ATP + Propanoate + CoA <=> ADP + Orthophosphate + Propanoyl-CoA (R00920, EC 6.2.1.13). Catalysed by acetate---CoA ligase (ADP-forming): KZX46_07650.
* Propanoate <=> Propanoyl-CoA. ATP + Propanoate + CoA <=> AMP + Diphosphate + Propanoyl-CoA (R00925, EC 6.2.1.1). Catalysed by acetyl-CoA synthetase: acs.
* Propanoate <=> Propanoyl phosphate. ATP + Propanoate <=> ADP + Propanoyl phosphate (R01353, EC 2.7.2.1). Catalysed by acetate kinase: KZX46_01705.
* myo-Inositol 4-phosphate <=> myo-Inositol. myo-Inositol 4-phosphate + H2O <=> myo-Inositol + Orthophosphate (R01186, EC 3.1.3.25). Catalysed by myo-inositol-1(or 4)-monophosphatase: KZX46_14460.
* Agmatine <=> N-Carbamoylputrescine. Agmatine + H2O <=> N-Carbamoylputrescine + Ammonia (R01416, EC 3.5.3.12). Catalysed by agmatine deiminase: KZX46_14900.
* N-Carbamoylputrescine <=> Putrescine. N-Carbamoylputrescine + H2O <=> Putrescine + CO2 + Ammonia (R01152, EC 3.5.1.53). Catalysed by N-carbamoylputrescine amidase: aguB (KZX46_14910).
* 4-Aminobutyraldehyde <=> 4-Aminobutanoate. 4-Aminobutyraldehyde + NADP+ + H2O <=> 4-Aminobutanoate + NADPH + H+ (R01986, EC 1.2.1.3). Catalysed by aldehyde dehydrogenase (NAD+): KZX46_19200.
* 4-Aminobutyraldehyde <=> 4-Aminobutanoate. 4-Aminobutyraldehyde + NAD+ + H2O <=> 4-Aminobutanoate + NADH + H+ (R02549, EC 1.2.1.3). Catalysed by aldehyde dehydrogenase (NAD+): KZX46_19200.
* L-Noradrenaline <=> 3,4-Dihydroxymandelaldehyde. L-Noradrenaline + H2O + Oxygen <=> 3,4-Dihydroxymandelaldehyde + Ammonia + Hydrogen peroxide (R02532, EC 1.4.3.4). Catalysed by monoamine oxidase: KZX46_10755, KZX46_11765, KZX46_17355.
* 3,4-Dihydroxymandelaldehyde <=> L-Adrenaline. L-Adrenaline + H2O + Oxygen <=> 3,4-Dihydroxymandelaldehyde + Methylamine + Hydrogen peroxide (R02919, EC 1.4.3.4). Catalysed by monoamine oxidase: KZX46_10755, KZX46_11765, KZX46_17355.
* L-Metanephrine <=> 3-Methoxy-4-hydroxyphenylglycolaldehyde. L-Metanephrine + H2O + Oxygen <=> 3-Methoxy-4-hydroxyphenylglycolaldehyde + Hydrogen peroxide + Methylamine (R04894, EC 1.4.3.4). Catalysed by monoamine oxidase: KZX46_10755, KZX46_11765, KZX46_17355.
* 3,4-Dihydroxymandelaldehyde <=> 3,4-Dihydroxyphenylethyleneglycol. 3,4-Dihydroxyphenylethyleneglycol + NAD+ <=> 3,4-Dihydroxymandelaldehyde + NADH + H+ (R04880, EC 1.1.1.1). Catalysed by S-(hydroxymethyl)glutathione dehydrogenase / alcohol dehydrogenase: KZX46_08510; alcohol dehydrogenase, propanol-preferring: KZX46_01325, KZX46_01370.
* L-Normetanephrine <=> 3-Methoxy-4-hydroxyphenylglycolaldehyde. L-Normetanephrine + H2O + Oxygen <=> 3-Methoxy-4-hydroxyphenylglycolaldehyde + Ammonia + Hydrogen peroxide (R04893, EC 1.4.3.4). Catalysed by monoamine oxidase: KZX46_10755, KZX46_11765, KZX46_17355.
* N-Methylhydantoin <=> N-Carbamoylsarcosine. ATP + N-Methylhydantoin + 2 H2O <=> ADP + Orthophosphate + N-Carbamoylsarcosine (R03187, EC 3.5.2.14). Catalysed by N-methylhydantoinase B: KZX46_13170.
* L-Glutamate 5-semialdehyde <=> L-Glutamate. L-Glutamate 5-semialdehyde + NAD+ + H2O <=> L-Glutamate + NADH + H+ (R00245, EC 1.2.1.88). Catalysed by RHH-type transcriptional regulator, proline utilization regulon repressor / proline dehydrogenase / delta 1-pyrroline-5-carboxylate dehydrogenase: putA.
* 3'-Phosphoadenylyl sulfate <=> Adenylyl sulfate. 3'-Phosphoadenylyl sulfate + H2O <=> Adenylyl sulfate + Orthophosphate (R00508, EC 3.1.3.7). Catalysed by 3'(2'), 5'-bisphosphate nucleotidase: cysQ (KZX46_05280).
* Parapyruvate <=> Pyruvate. Parapyruvate <=> 2 Pyruvate (R00008, EC 4.1.3.17). Catalysed by 4-hydroxy-4-methyl-2-oxoglutarate aldolase: ligK (KZX46_07355).
* sn-Glycerol 3-phosphate <=> Glycerol. ATP + Glycerol <=> ADP + sn-Glycerol 3-phosphate (R00847, EC 2.7.1.30). Catalysed by glycerol kinase: glpK (KZX46_11970).
* sn-Glycerol 3-phosphate <=> Glycerone phosphate. sn-Glycerol 3-phosphate + FAD <=> Glycerone phosphate + FADH2 (R00848, EC 1.1.5.3). Catalysed by glycerol-3-phosphate dehydrogenase: glpD (KZX46_15935).
* sn-Glycerol 3-phosphate <=> 1-Acyl-sn-glycerol 3-phosphate. Acyl phosphate + sn-Glycerol 3-phosphate <=> 1-Acyl-sn-glycerol 3-phosphate + Orthophosphate (R12241, EC 2.3.1.275). Catalysed by acyl phosphate:glycerol-3-phosphate acyltransferase: plsY (KZX46_18125).
* N-Acetyl-D-glucosamine 6-phosphate <=> D-Glucosamine 6-phosphate. N-Acetyl-D-glucosamine 6-phosphate + H2O <=> D-Glucosamine 6-phosphate + Acetate (R02059, EC 3.5.1.25). Catalysed by N-acetylglucosamine-6-phosphate deacetylase: nagA (KZX46_13770).
* Globotriaosylceramide <=> Globoside. H2O + Globoside <=> N-Acetyl-D-galactosamine + Globotriaosylceramide (R05963, EC 3.2.1.52). Catalysed by hexosaminidase: KZX46_13775.
* GM3 <=> GM2. GM2 + H2O <=> GM3 + N-Acetyl-D-galactosamine (R06004, EC 3.2.1.52). Catalysed by hexosaminidase: KZX46_13775.
* CDP-diacylglycerol <=> Phosphatidylglycerophosphate. CDP-diacylglycerol + sn-Glycerol 3-phosphate <=> CMP + Phosphatidylglycerophosphate (R01801, EC 2.7.8.5). Catalysed by CDP-diacylglycerol---glycerol-3-phosphate 3-phosphatidyltransferase: pgsA (KZX46_16325).
* Cardiolipin <=> Phosphatidylglycerol. 2 Phosphatidylglycerol <=> Cardiolipin + Glycerol (R07390, EC 2.7.8.-). Catalysed by cardiolipin synthase A/B: cls (KZX46_01285).
* D-Glucose 6-phosphate <=> D-Glucose. ATP + D-Glucose <=> ADP + D-Glucose 6-phosphate (R00299, EC 2.7.1.2). Catalysed by glucokinase: glk.
* D-Glucose 6-phosphate <=> D-Fructose 6-phosphate (R00771, EC 5.3.1.9). Catalysed by glucose-6-phosphate isomerase: pgi.
* D-Ornithine <=> 5-Amino-2-oxopentanoic acid. D-Ornithine + 2-Oxo acid <=> 5-Amino-2-oxopentanoic acid + D-Amino acid (R02459, EC 2.6.1.21). Catalysed by D-alanine transaminase: KZX46_18285.
* Lactosylceramide sulfate <=> Gangliotriaosylceramide-II3 sulfate. Gangliotriaosylceramide-II3 sulfate + H2O <=> Lactosylceramide sulfate + N-Acetyl-D-galactosamine (R12963, EC 3.2.1.52). Catalysed by hexosaminidase: KZX46_13775.
* Glutathione <=> Cys-Gly. Glutathione + H2O <=> Cys-Gly + L-Glutamate (R00494, EC 3.4.19.13). Catalysed by gamma-glutamyltranspeptidase / glutathione hydrolase: ggt (KZX46_05610).
* Cys-Gly <=> Glycine + L-Cysteine. Cys-Gly + H2O <=> L-Cysteine + Glycine (R00899, EC 3.4.11.1, 3.4.11.2). Catalysed by leucyl aminopeptidase: KZX46_16200, KZX46_18945; aminopeptidase N: pepN (KZX46_19430).
* Glutathione <=> (5-L-Glutamyl)-L-amino acid. Glutathione + L-Amino acid <=> Cys-Gly + (5-L-Glutamyl)-L-amino acid (R01262, EC 2.3.2.2). Catalysed by gamma-glutamyltranspeptidase / glutathione hydrolase: ggt.
* R-S-Glutathione <=> R-S-Cysteinylglycine. R-S-Glutathione + H2O <=> R-S-Cysteinylglycine + L-Glutamate (R03916, EC 2.3.2.2). Catalysed by gamma-glutamyltranspeptidase / glutathione hydrolase: ggt.
* R-S-Cysteinylglycine <=> S-Substituted L-cysteine. R-S-Cysteinylglycine + H2O <=> S-Substituted L-cysteine + Glycine (R04951, EC 3.4.11.1, 3.4.11.2). Catalysed by leucyl aminopeptidase: KZX46_16200, KZX46_18945; aminopeptidase N: pepN.
* Glutathione disulfide <=> Glutathione. 2 Glutathione + NADP+ <=> Glutathione disulfide + NADPH + H+ (R00115, EC 1.8.1.7). Catalysed by glutathione reductase (NADPH): gor (KZX46_17525).
* Glutathione disulfide <=> Glutathione. Hydrogen peroxide + 2 Glutathione <=> Glutathione disulfide + 2 H2O (R00274, EC 1.11.1.9). Catalysed by glutathione peroxidase: KZX46_13470.
* Nitroalkane <=> Nitrite. Ethylnitronate + Oxygen + Reduced FMN <=> Acetaldehyde + Nitrite + FMN + H2O (R00025, EC 1.13.12.16). Catalysed by nitronate monooxygenase: KZX46_11190, KZX46_17430.
* Peptide <=> L-Proline. Peptide + H2O <=> L-Proline + Peptide (R00135, EC 3.4.11.5). Catalysed by proline iminopeptidase: KZX46_02815.
* 4-Carboxy-4-hydroxy-2-oxoadipate <=> Oxaloacetate. 4-Carboxy-4-hydroxy-2-oxoadipate <=> Oxaloacetate + Pyruvate (R00350, EC 4.1.3.17). Catalysed by 4-hydroxy-4-methyl-2-oxoglutarate aldolase: ligK.
* 4-Hydroxy-2-oxoglutarate <=> Glyoxylate. 4-Hydroxy-2-oxoglutarate <=> Pyruvate + Glyoxylate (R00470, EC 4.1.3.42). Catalysed by 2-dehydro-3-deoxyphosphogluconate aldolase / (4S)-4-hydroxy-2-oxoglutarate aldolase: eda.
* L-Asparagine <=> L-Aspartate. L-Asparagine + H2O <=> L-Aspartate + Ammonia (R00485, EC 3.5.1.1). Catalysed by L-asparaginase / beta-aspartyl-peptidase: KZX46_11245.
* Nitrile <=> Ammonia. Nitrile + 2 H2O <=> Carboxylate + Ammonia (R00540, EC 3.5.5.1). Catalysed by nitrilase: KZX46_06645, KZX46_12970.
* ITP <=> IMP. ITP + H2O <=> IMP + Diphosphate (R00720, EC 3.6.1.66). Catalysed by XTP/dITP diphosphohydrolase: rdgB; nucleoside triphosphate diphosphatase: mazG.
* ITP <=> IDP. ATP + IDP <=> ADP + ITP (R00722, EC 2.7.4.6). Catalysed by nucleoside-diphosphate kinase: ndk.
* Ethanol <=> Acetaldehyde. Ethanol + NADP+ <=> Acetaldehyde + NADPH + H+ (R00746, EC 1.1.1.2). Catalysed by alcohol dehydrogenase (NADP+): KZX46_05665, KZX46_07505.
* Ethanol <=> Acetaldehyde. Ethanol + NAD+ <=> Acetaldehyde + NADH + H+ (R00754, EC 1.1.1.1). Catalysed by S-(hydroxymethyl)glutathione dehydrogenase / alcohol dehydrogenase: KZX46_08510; alcohol dehydrogenase, propanol-preferring: KZX46_01325, KZX46_01370.
* ADP-ribose <=> D-Ribose 5-phosphate. ADP-ribose + H2O <=> AMP + D-Ribose 5-phosphate (R01054, EC 3.6.1.13, 3.6.1.-). Catalysed by ADP-ribose diphosphatase: KZX46_04550.
* Acyl-[acyl-carrier protein] <=> trans-2,3-Dehydroacyl-[acyl-carrier protein]. Acyl-[acyl-carrier protein] + NADP+ <=> trans-2,3-Dehydroacyl-[acyl-carrier protein] + NADPH + H+ (R01404, EC 1.3.1.10). Catalysed by enoyl-[acyl-carrier protein] reductase I: fabI.
* D-Xylose <=> D-Xylonolactone. D-Xylose + NAD+ <=> D-Xylonolactone + NADH + H+ (R01429, EC 1.1.1.175). Catalysed by D-xylose 1-dehydrogenase: KZX46_07850.
* D-Xylonolactone <=> D-Xylonate. D-Xylonolactone + H2O <=> D-Xylonate (R02427, EC 3.1.1.110). Catalysed by xylono-1,5-lactonase: KZX46_04590, KZX46_07845.
* D-Xylonate <=> 2-Dehydro-3-deoxy-D-xylonate. D-Xylonate <=> 2-Dehydro-3-deoxy-D-xylonate + H2O (R02429, EC 4.2.1.82). Catalysed by xylonate dehydratase: KZX46_02350, KZX46_07835.
* Cob(I)alamin <=> Cobamide coenzyme. ATP + Cob(I)alamin <=> Triphosphate + Cobamide coenzyme (R01492, EC 2.5.1.17). Catalysed by cob(I)alamin adenosyltransferase: cobO.
* Deoxycytidine <=> dCMP. dCMP + H2O <=> Deoxycytidine + Orthophosphate (R01664, EC 3.1.3.5). Catalysed by 5'/3'-nucleotidase: surE.
* (R)-S-Lactoylglutathione <=> (R)-Lactate. (R)-S-Lactoylglutathione + H2O <=> Glutathione + (R)-Lactate (R01736, EC 3.1.2.6). Catalysed by hydroxyacylglutathione hydrolase: gloB (KZX46_05640), KZX46_12425.
* O-Acetyl-L-homoserine <=> L-Homoserine. Acetyl-CoA + L-Homoserine <=> CoA + O-Acetyl-L-homoserine (R01776, EC 2.3.1.31). Catalysed by homoserine O-acetyltransferase/O-succinyltransferase: KZX46_04030.
* Quinate <=> 3-Dehydroquinate. Quinate + NAD+ <=> 3-Dehydroquinate + NADH + H+ (R01872, EC 1.1.1.24). Catalysed by quinate/shikimate dehydrogenase (NAD+): KZX46_10990.
* Imidazole-4-acetaldehyde <=> Imidazole-4-acetate. Imidazole-4-acetaldehyde + NAD+ + H2O <=> Imidazole-4-acetate + NADH + H+ (R04065, EC 1.2.1.3). Catalysed by aldehyde dehydrogenase (NAD+): KZX46_19200.
* N-Methylhistamine <=> Methylimidazole acetaldehyde. N-Methylhistamine + H2O + Oxygen <=> Methylimidazole acetaldehyde + Ammonia + Hydrogen peroxide (R04674, EC 1.4.3.4). Catalysed by monoamine oxidase: KZX46_10755, KZX46_11765, KZX46_17355.
* Nicotinamide-beta-riboside <=> Nicotinamide D-ribonucleotide. Nicotinamide D-ribonucleotide + H2O <=> Nicotinamide-beta-riboside + Orthophosphate (R02323, EC 3.1.3.5). Catalysed by 5'/3'-nucleotidase: surE.
* Nicotinamide D-ribonucleotide <=> NAD+. NAD+ + H2O <=> AMP + Nicotinamide D-ribonucleotide (R00103, EC 3.6.1.22, 3.6.1.9). Catalysed by NAD+ diphosphatase: nudC; nucleoside triphosphate diphosphatase: mazG.
* Nicotinamide D-ribonucleotide <=> NAD+. ATP + Nicotinamide D-ribonucleotide <=> Diphosphate + NAD+ (R00137, EC 2.7.7.18). Catalysed by nicotinate-nucleotide adenylyltransferase: KZX46_04510.
* Nicotinamide D-ribonucleotide <=> Nicotinate D-ribonucleotide. Nicotinamide D-ribonucleotide + H2O <=> Nicotinate D-ribonucleotide + Ammonia (R02322, EC 3.5.1.42). Catalysed by nicotinamide-nucleotide amidase: KZX46_15750.
* Deoxyuridine <=> dUMP. dUMP + H2O <=> Deoxyuridine + Orthophosphate (R02102, EC 3.1.3.5). Catalysed by 5'/3'-nucleotidase: surE.
* (R)-Lactaldehyde <=> Methylglyoxal. (R)-Lactaldehyde + NAD+ <=> Methylglyoxal + NADH + H+ (R02527, EC 1.1.1.79). Catalysed by glyoxylate/hydroxypyruvate reductase: KZX46_15505.
* (R)-S-Lactoylglutathione <=> Methylglyoxal. (R)-S-Lactoylglutathione <=> Glutathione + Methylglyoxal (R02530, EC 4.4.1.5). Catalysed by lactoylglutathione lyase: KZX46_05645.
* beta-D-Fructose 6-phosphate <=> alpha-D-Glucose 6-phosphate. alpha-D-Glucose 6-phosphate <=> beta-D-Fructose 6-phosphate (R02740, EC 5.3.1.9). Catalysed by glucose-6-phosphate isomerase: pgi.
* (3R)-3-Hydroxyacyl-[acyl-carrier protein] <=> trans-2,3-Dehydroacyl-[acyl-carrier protein]. (3R)-3-Hydroxyacyl-[acyl-carrier protein] <=> trans-2,3-Dehydroacyl-[acyl-carrier protein] + H2O (R10208, EC 4.2.1.59). Catalysed by 3-hydroxyacyl-[acyl-carrier-protein] dehydratase: fabZ.
* UDP-N-acetylmuramoyl-L-alanine <=> UDP-N-acetylmuramoyl-L-alanyl-D-glutamate. ATP + UDP-N-acetylmuramoyl-L-alanine + D-Glutamate <=> ADP + Orthophosphate + UDP-N-acetylmuramoyl-L-alanyl-D-glutamate (R02783, EC 6.3.2.9). Catalysed by UDP-N-acetylmuramoylalanine--D-glutamate ligase: murD (KZX46_20645).
* UDP-N-acetylmuramoyl-L-alanyl-gamma-D-glutamyl-L-lysine <=> UDPMurNAc(oyl-L-Ala-D-gamma-Glu-L-Lys-D-Ala-D-Ala). ATP + UDP-N-acetylmuramoyl-L-alanyl-gamma-D-glutamyl-L-lysine + D-Alanyl-D-alanine <=> ADP + Orthophosphate + UDPMurNAc(oyl-L-Ala-D-gamma-Glu-L-Lys-D-Ala-D-Ala) (R04573, EC 6.3.2.10). Catalysed by UDP-N-acetylmuramoyl-tripeptide--D-alanyl-D-alanine ligase: murF.
* UDPMurNAc(oyl-L-Ala-D-gamma-Glu-L-Lys-D-Ala-D-Ala) <=> MurAc(oyl-L-Ala-D-gamma-Glu-L-Lys-D-Ala-D-Ala)-diphospho-undecaprenol. UDPMurNAc(oyl-L-Ala-D-gamma-Glu-L-Lys-D-Ala-D-Ala) + di-trans,poly-cis-Undecaprenyl phosphate <=> UMP + MurAc(oyl-L-Ala-D-gamma-Glu-L-Lys-D-Ala-D-Ala)-diphospho-undecaprenol (R05629, EC 2.7.8.13). Catalysed by phospho-N-acetylmuramoyl-pentapeptide-transferase: mraY.
* MurAc(oyl-L-Ala-D-gamma-Glu-L-Lys-D-Ala-D-Ala)-diphospho-undecaprenol <=> Undecaprenyl-diphospho-N-acetylmuramoyl-(N-acetylglucosamine)-L-alanyl-gamma-D-glutamyl-L-lysyl-D-alanyl-D-alanine. MurAc(oyl-L-Ala-D-gamma-Glu-L-Lys-D-Ala-D-Ala)-diphospho-undecaprenol + UDP-N-acetyl-alpha-D-glucosamine <=> Undecaprenyl-diphospho-N-acetylmuramoyl-(N-acetylglucosamine)-L-alanyl-gamma-D-glutamyl-L-lysyl-D-alanyl-D-alanine + UDP (R05662, EC 2.4.1.227). Catalysed by UDP-N-acetylglucosamine--N-acetylmuramyl-(pentapeptide) pyrophosphoryl-undecaprenol N-acetylglucosamine transferase: KZX46_20635.
* XTP <=> Xanthosine 5'-phosphate. XTP + H2O <=> Xanthosine 5'-phosphate + Diphosphate (R02720, EC 3.6.1.66). Catalysed by XTP/dITP diphosphohydrolase: rdgB.
* 5-Hydroxyindoleacetaldehyde <=> Serotonin. Serotonin + H2O + Oxygen <=> 5-Hydroxyindoleacetaldehyde + Ammonia + Hydrogen peroxide (R02908, EC 1.4.3.4). Catalysed by monoamine oxidase: KZX46_10755, KZX46_11765, KZX46_17355.
* Reduced coenzyme F420 <=> Coenzyme F420. Coenzyme F420 + Hydrogen <=> Reduced coenzyme F420 (R03025, EC 1.12.98.1). Catalysed by coenzyme F420 hydrogenase subunit beta: KZX46_15340.
* UDP-N-acetylmuramoyl-L-alanine <=> UDP-N-acetylmuramate. ATP + UDP-N-acetylmuramate + L-Alanine <=> ADP + Orthophosphate + UDP-N-acetylmuramoyl-L-alanine (R03193, EC 6.3.2.8). Catalysed by UDP-N-acetylmuramate--alanine ligase: murC (KZX46_20630).
* 4-Trimethylammoniobutanal <=> 4-Trimethylammoniobutanoate. 4-Trimethylammoniobutanal + NAD+ + H2O <=> 4-Trimethylammoniobutanoate + NADH + H+ (R03283, EC 1.2.1.3). Catalysed by aldehyde dehydrogenase (NAD+): KZX46_19200.
* 2-Carboxy-2,5-dihydro-5-oxofuran-2-acetate <=> 2-Oxo-2,3-dihydrofuran-5-acetate. 2-Carboxy-2,5-dihydro-5-oxofuran-2-acetate <=> 2-Oxo-2,3-dihydrofuran-5-acetate + CO2 (R03470, EC 4.1.1.44). Catalysed by 4-carboxymuconolactone decarboxylase: KZX46_11140.
* 3'-AMP <=> Adenosine. 3'-AMP + H2O <=> Adenosine + Orthophosphate (R01562, EC 3.1.3.6). Catalysed by 5'/3'-nucleotidase: surE.
* 3'-UMP <=> Uridine. 3'-UMP + H2O <=> Uridine + Orthophosphate (R01877, EC 3.1.3.6). Catalysed by 5'/3'-nucleotidase: surE.
* Carbamate <=> Carbamoyl phosphate. ATP + Carbamate <=> ADP + Carbamoyl phosphate (R01395, EC 6.3.5.5). Catalysed by carbamoyl-phosphate synthase large subunit: carB; carbamoyl-phosphate synthase small subunit: carA.
* D-Allose 6-phosphate <=> D-Allulose 6-phosphate (R09030, EC 5.3.1.6). Catalysed by ribose 5-phosphate isomerase B: rpiB.
* Aminoacetone <=> Methylglyoxal. Aminoacetone + H2O + Oxygen <=> Methylglyoxal + Ammonia + Hydrogen peroxide (R02529, EC 1.4.3.4). Catalysed by monoamine oxidase: KZX46_10755, KZX46_11765, KZX46_17355.
* Phylloquinone <=> Phylloquinol. Phylloquinone + NADH + H+ <=> Phylloquinol + NAD+ (R03816, EC 1.6.5.2). Catalysed by NAD(P)H dehydrogenase (quinone): wrbA.
* Glutaminyl-tRNA <=> L-Glutamyl-tRNA(Gln). Glutaminyl-tRNA + L-Glutamate + Orthophosphate + ADP <=> L-Glutamyl-tRNA(Gln) + L-Glutamine + ATP + H2O (R03905, EC 6.3.5.7). Catalysed by aspartyl-tRNA(Asn)/glutamyl-tRNA(Gln) amidotransferase subunit B: gatB (KZX46_14235); aspartyl-tRNA(Asn)/glutamyl-tRNA(Gln) amidotransferase subunit C: gatC (KZX46_14255).
* 3'-CMP <=> Cytidine. 3'-CMP + H2O <=> Cytidine + Orthophosphate (R02370, EC 3.1.3.6). Catalysed by 5'/3'-nucleotidase: surE.
* 3-Hydroxyisovaleryl-CoA <=> 3-Methylcrotonyl-CoA. 3-Hydroxyisovaleryl-CoA <=> 3-Methylcrotonyl-CoA + H2O (R04137, EC 4.2.1.17). Catalysed by enoyl-CoA hydratase: KZX46_09505; 3-hydroxyacyl-CoA dehydrogenase / enoyl-CoA hydratase / 3-hydroxybutyryl-CoA epimerase: KZX46_11320.
* Globoside <=> alpha-D-Galactosyl-(1->4)-beta-D-galactosyl-(1->4)-beta-D-glucosyl-(1<->1)-ceramide. alpha-D-Galactosyl-(1->4)-beta-D-galactosyl-(1->4)-beta-D-glucosyl-(1<->1)-ceramide + N-Acetyl-D-galactosamine <=> Globoside + H2O (R04184, EC 3.2.1.52). Catalysed by hexosaminidase: KZX46_13775.
* (2S,3S)-3-Hydroxy-2-methylbutanoyl-CoA <=> 2-Methylacetoacetyl-CoA. (2S,3S)-3-Hydroxy-2-methylbutanoyl-CoA + NAD+ <=> 2-Methylacetoacetyl-CoA + NADH + H+ (R04203, EC 1.1.1.35). Catalysed by 3-hydroxyacyl-CoA dehydrogenase / enoyl-CoA hydratase / 3-hydroxybutyryl-CoA epimerase: KZX46_11320.
* (2S,3S)-3-Hydroxy-2-methylbutanoyl-CoA <=> 2-Methylbut-2-enoyl-CoA. (2S,3S)-3-Hydroxy-2-methylbutanoyl-CoA <=> 2-Methylbut-2-enoyl-CoA + H2O (R04204, EC 4.2.1.17). Catalysed by enoyl-CoA hydratase: KZX46_09505; 3-hydroxyacyl-CoA dehydrogenase / enoyl-CoA hydratase / 3-hydroxybutyryl-CoA epimerase: KZX46_11320.
* 2-Hydroxy-2-hydropyrone-4,6-dicarboxylate <=> 2-Pyrone-4,6-dicarboxylate. 2-Hydroxy-2-hydropyrone-4,6-dicarboxylate + NAD+ <=> 2-Pyrone-4,6-dicarboxylate + NADH + H+ (R04278, EC 1.1.1.312). Catalysed by 2-hydroxy-4-carboxymuconate semialdehyde hemiacetal dehydrogenase: KZX46_07325.
* 2-Hydroxy-2-hydropyrone-4,6-dicarboxylate <=> 2-Pyrone-4,6-dicarboxylate. 2-Hydroxy-2-hydropyrone-4,6-dicarboxylate + NADP+ <=> 2-Pyrone-4,6-dicarboxylate + NADPH + H+ (R04279, EC 1.1.1.312). Catalysed by 2-hydroxy-4-carboxymuconate semialdehyde hemiacetal dehydrogenase: KZX46_07325.
* N-Acetyl-D-galactosaminyl-(N-acetylneuraminyl)-D-galactosyl-D-glucosylceramide <=> GM3. N-Acetyl-D-galactosaminyl-(N-acetylneuraminyl)-D-galactosyl-D-glucosylceramide + H2O <=> GM3 + N-Acetyl-D-galactosamine (R04586, EC 3.2.1.52). Catalysed by hexosaminidase: KZX46_13775.
* 5-Hydroxyindoleacetaldehyde <=> 5-Hydroxyindoleacetate. 5-Hydroxyindoleacetaldehyde + NAD+ + H2O <=> 5-Hydroxyindoleacetate + H+ + NADH (R04903, EC 1.2.1.3). Catalysed by aldehyde dehydrogenase (NAD+): KZX46_19200.
* 5-Hydroxykynurenamine <=> 4,6-Dihydroxyquinoline. 5-Hydroxykynurenamine + H2O + Oxygen <=> 4,6-Dihydroxyquinoline + Ammonia + Hydrogen peroxide + H2O (R04908, EC 1.4.3.4). Catalysed by monoamine oxidase: KZX46_10755, KZX46_11765, KZX46_17355.
* L-Selenocystathionine <=> Selenohomocysteine. L-Selenocystathionine + H2O <=> Selenohomocysteine + Ammonia + Pyruvate (R04941, EC 4.4.1.13). Catalysed by cysteine-S-conjugate beta-lyase: metC.
* Selenohomocysteine <=> L-Selenomethionine. Selenohomocysteine + 5-Methyltetrahydropteroyltri-L-glutamate <=> L-Selenomethionine + Tetrahydropteroyltri-L-glutamate (R09365, EC 2.1.1.13). Catalysed by 5-methyltetrahydrofolate--homocysteine methyltransferase: metH.
* L-Selenomethionine <=> Selenomethionyl-tRNA(Met). ATP + L-Selenomethionine + tRNA(Met) <=> AMP + Diphosphate + Selenomethionyl-tRNA(Met) (R04773, EC 6.1.1.10). Catalysed by methionyl-tRNA synthetase: metG (KZX46_15650).
* GA2 <=> Lactosylceramide. GA2 + H2O <=> Lactosylceramide + N-Acetyl-D-galactosamine (R03492, EC 3.2.1.52). Catalysed by hexosaminidase: KZX46_13775.
* Guanosine 3'-phosphate <=> Guanosine. Guanosine 3'-phosphate + H2O <=> Guanosine + Orthophosphate (R02148, EC 3.1.3.6). Catalysed by 5'/3'-nucleotidase: surE.
* Ethanol <=> Acetaldehyde. Ethanol + 2 Ferricytochrome c <=> 2 Ferrocytochrome c + Acetaldehyde + 2 H+ (R05198, EC 1.1.2.8). Catalysed by alcohol dehydrogenase (cytochrome c): KZX46_11985, KZX46_19530.
* trans-3-Chloroacrylic acid <=> trans-3-Chloroallyl aldehyde. trans-3-Chloroallyl aldehyde + H2O <=> trans-3-Chloroacrylic acid + 2 H+ (R05237, EC 1.2.1.3). Catalysed by aldehyde dehydrogenase (NAD+): KZX46_19200.
* trans-3-Chloroallyl aldehyde <=> trans-3-Chloro-2-propene-1-ol. trans-3-Chloro-2-propene-1-ol + NAD+ <=> trans-3-Chloroallyl aldehyde + NADH + H+ (R05233, EC 1.1.1.1). Catalysed by S-(hydroxymethyl)glutathione dehydrogenase / alcohol dehydrogenase: KZX46_08510; alcohol dehydrogenase, propanol-preferring: KZX46_01325, KZX46_01370.
* trans-3-Chloro-2-propene-1-ol <=> trans-1,3-Dichloropropene. trans-1,3-Dichloropropene + H2O <=> trans-3-Chloro-2-propene-1-ol + Hydrochloric acid (R05367, EC 3.8.1.5). Catalysed by haloalkane dehalogenase: KZX46_13015.
* cis-3-Chloroacrylic acid <=> cis-3-Chloroallyl aldehyde. cis-3-Chloroallyl aldehyde + H2O <=> cis-3-Chloroacrylic acid + 2 H+ (R05238, EC 1.2.1.3). Catalysed by aldehyde dehydrogenase (NAD+): KZX46_19200.
* cis-3-Chloroallyl aldehyde <=> cis-3-Chloro-2-propene-1-ol. cis-3-Chloro-2-propene-1-ol + NAD+ <=> cis-3-Chloroallyl aldehyde + NADH + H+ (R05234, EC 1.1.1.1). Catalysed by S-(hydroxymethyl)glutathione dehydrogenase / alcohol dehydrogenase: KZX46_08510; alcohol dehydrogenase, propanol-preferring: KZX46_01325, KZX46_01370.
* cis-3-Chloro-2-propene-1-ol <=> cis-1,3-Dichloropropene. cis-1,3-Dichloropropene + H2O <=> cis-3-Chloro-2-propene-1-ol + Hydrochloric acid (R05368, EC 3.8.1.5). Catalysed by haloalkane dehalogenase: KZX46_13015.
* Chloroacetic acid <=> Chloroacetaldehyde. Chloroacetaldehyde + NAD+ + H2O <=> Chloroacetic acid + NADH + H+ (R05286, EC 1.2.1.3). Catalysed by aldehyde dehydrogenase (NAD+): KZX46_19200.
* Chloroacetaldehyde <=> 2-Chloroethanol. 2-Chloroethanol + 2 Ferricytochrome c <=> Chloroacetaldehyde + 2 Ferrocytochrome c + 2 H+ (R05285, EC 1.1.2.8). Catalysed by alcohol dehydrogenase (cytochrome c): KZX46_11985, KZX46_19530.
* 2-Chloroethanol <=> 1,2-Dichloroethane. 1,2-Dichloroethane + H2O <=> 2-Chloroethanol + Hydrochloric acid (R05284, EC 3.8.1.5). Catalysed by haloalkane dehalogenase: KZX46_13015.
* L-Allothreonine <=> Glycine. L-Allothreonine <=> Glycine + Acetaldehyde (R06171, EC 4.1.2.48). Catalysed by threonine aldolase: KZX46_19445.
* Chlorophyll b <=> Chlorophyllide b. Chlorophyllide b + Phytyl diphosphate <=> Chlorophyll b + Diphosphate (R09067, EC 2.5.1.62). Catalysed by chlorophyll/bacteriochlorophyll a synthase: chlG.
* (S)-2-Aminobutanoate <=> gamma-L-Glutamyl-L-2-aminobutyrate. ATP + L-Glutamate + (S)-2-Aminobutanoate <=> ADP + Orthophosphate + gamma-L-Glutamyl-L-2-aminobutyrate (R10993, EC 6.3.2.2). Catalysed by glutamate---cysteine ligase: KZX46_19310.
* gamma-L-Glutamyl-L-2-aminobutyrate <=> Ophthalmate. ATP + gamma-L-Glutamyl-L-2-aminobutyrate + Glycine <=> ADP + Orthophosphate + Ophthalmate (R10994, EC 6.3.2.3). Catalysed by glutathione synthase: gshB.
* Acyl-[acyl-carrier protein] <=> Acyl phosphate. Acyl-[acyl-carrier protein] + Orthophosphate <=> Acyl phosphate + Acyl-carrier protein (R12240, EC 2.3.1.274). Catalysed by phosphate acyltransferase: plsX (KZX46_12445).
* Acyl-[acyl-carrier protein] + Malonyl-[acyl-carrier protein] <=> 3-Oxoacyl-[acyl-carrier protein] + CO2 + Acyl-carrier protein (R02768, EC 2.3.1.179). Catalysed by 3-oxoacyl-[acyl-carrier-protein] synthase II: fabF.
* 1,3,4,6-Tetrachloro-1,4-cyclohexadiene + H2O <=> 2,4,5-Trichloro-2,5-cyclohexadiene-1-ol + Hydrochloric acid (R05369, EC 3.8.1.5). Catalysed by haloalkane dehalogenase: KZX46_13015.
* 2,4,5-Trichloro-2,5-cyclohexadiene-1-ol + H2O <=> 2,5-Dichloro-2,5-cyclohexadiene-1,4-diol + Hydrochloric acid (R05370, EC 3.8.1.5). Catalysed by haloalkane dehalogenase: KZX46_13015.

[Other genes on the map]
* petA (KZX46_08860): ubiquinol-cytochrome c reductase iron-sulfur subunit [K00411; EC 7.1.1.8]
* KZX46_08855: cytochrome b N-terminal domain-containing protein [K00412]
* KZX46_08850: cytochrome c1 [K00413]
* KZX46_01655: F0F1 ATP synthase subunit C [K02110]
* atpD (KZX46_01680): F-type H+/Na+-transporting ATPase subunit beta [K02112; EC 7.1.2.2, 7.2.2.1]
* atpD (KZX46_08120): F-type H+/Na+-transporting ATPase subunit beta [K02112; EC 7.1.2.2, 7.2.2.1]
* ctaD (KZX46_19170): cytochrome c oxidase subunit I [K02274; EC 7.1.1.9]
* coxB (KZX46_19175): cytochrome c oxidase subunit II [K02275; EC 7.1.1.9]
* cyoD (KZX46_05405): cytochrome o ubiquinol oxidase subunit IV [K02300]
* KZX46_20665: cell division protein FtsI (penicillin-binding protein 3) [K03587; EC 3.4.16.4]
* mtgA (KZX46_11760): monofunctional biosynthetic peptidoglycan transglycosylase [K03814; EC 2.4.99.28]
* KZX46_05970: penicillin-binding protein 1A [K05366; EC 2.4.99.28, 3.4.16.4]
* KZX46_20505: penicillin-binding protein 1A [K05366; EC 2.4.99.28, 3.4.16.4]
* pbpC (KZX46_10205): penicillin-binding protein 1C [K05367; EC 2.4.99.28]
* mrdA (KZX46_14115): penicillin-binding protein 2 [K05515; EC 3.4.16.4]
* KZX46_04920: D-alanyl-D-alanine carboxypeptidase [K07258; EC 3.4.16.4]
* KZX46_15635: D-alanyl-D-alanine carboxypeptidase [K07258; EC 3.4.16.4]
* KZX46_11425: D-alanyl-D-alanine carboxypeptidase family protein [K07260; EC 3.4.17.14]
* KZX46_18560: cytochrome c family protein [K08738]

[Modules complete in this genome]
* Valine/isoleucine biosynthesis, pyruvate => valine / 2-oxobutanoate => isoleucine (M00019)
* Serine biosynthesis, glycerate-3P => serine (M00020)
* Cysteine biosynthesis, serine => cysteine (M00021)
* Shikimate pathway, phosphoenolpyruvate + erythrose-4P => chorismate (M00022)
* Tryptophan biosynthesis, chorismate => tryptophan (M00023)
* Histidine biosynthesis, PRPP => histidine (M00026)
* Ornithine biosynthesis, glutamate => ornithine (M00028)
* De novo purine biosynthesis, PRPP + glutamine => IMP (M00048)
* Adenine ribonucleotide biosynthesis, IMP => ADP,ATP (M00049)
* Guanine ribonucleotide biosynthesis, IMP => GDP,GTP (M00050)
* Glucuronate degradation, glucuronate => pyruvate + glyceraldehyde-3P (M00061)
* C1-unit interconversion, prokaryotes (M00140)
* NADH:quinone oxidoreductase, prokaryotes (M00144)
* Succinate dehydrogenase, prokaryotes (M00149)
* Citrate cycle, first carbon oxidation, oxaloacetate => 2-oxoglutarate (M00010)
* Citrate cycle, second carbon oxidation, 2-oxoglutarate => oxaloacetate (M00011)
* Glyoxylate cycle (M00012)
* Glycolysis, core module involving three-carbon compounds (M00002)
* Gluconeogenesis, oxaloacetate => fructose-6P (M00003)
* Pentose phosphate pathway (Pentose phosphate cycle) (M00004)
* PRPP biosynthesis, ribose-5P => PRPP (M00005)
* Pentose phosphate pathway, oxidative phase, glucose-6P => ribulose-5P (M00006)
* NAD biosynthesis, aspartate => quinolinate => NAD (M00115)
* Glutathione biosynthesis, glutamate => glutathione (M00118)
* Pentose phosphate pathway, non-oxidative phase, fructose-6P => ribose-5P (M00007)
* Entner-Doudoroff pathway, glucose-6P => glyceraldehyde-3P + pyruvate (M00008)
* Citrate cycle (TCA cycle, Krebs cycle) (M00009)
* Proline biosynthesis, glutamate => proline (M00015)
* Lysine biosynthesis, succinyl-DAP pathway, aspartate => lysine (M00016)
* Threonine biosynthesis, aspartate => homoserine => threonine (M00018)
* Coenzyme A biosynthesis, pantothenate => CoA (M00120)
* Biotin biosynthesis, pimeloyl-ACP/CoA => biotin (M00123)
* Propanoyl-CoA metabolism, propanoyl-CoA => succinyl-CoA (M00741)
* Cytochrome bc1 complex respiratory unit (M00151)
* Cytochrome c oxidase, prokaryotes (M00155)
* UDP-Glc biosynthesis, Glc => UDP-Glc (M00549)
* Glycine cleavage system (M00621)
* Isoleucine biosynthesis, threonine => 2-oxobutanoate => isoleucine (M00570)
* F-type ATPase, prokaryotes and chloroplasts (M00157)
* Leucine biosynthesis, 2-oxoisovalerate => 2-oxoisocaproate (M00432)
* Fatty acid biosynthesis, elongation (M00083)
* CAM (Crassulacean acid metabolism), dark (M00168)
* Pyruvate oxidation, pyruvate => acetyl-CoA (M00307)
* beta-Oxidation (M00087)
* Phosphatidylethanolamine (PE) biosynthesis, PA => PS => PE (M00093)
* CAM (Crassulacean acid metabolism), light (M00169)
* dTDP-L-Rha biosynthesis, Glc-1P => dTDP-L-Rha (M00793)
* Lipoic acid biosynthesis, plants and bacteria, octanoyl-ACP => dihydrolipoyl-E2/H (M00881)
* Molybdenum cofactor biosynthesis, GTP => molybdenum cofactor (M00880)
* Pyrimidine deoxyribonucleotide biosynthesis, UDP => dTTP (M00938)
* Proline degradation, proline => glutamate (M00970)
* UDP-GlcNAc biosynthesis, prokaryotes, Fru-6P => UDP-GlcNAc (M00909)
* Adenine ribonucleotide degradation, AMP => Urate (M00958)
* UDP-MurNAc biosynthesis, Fru-6P => UDP-MurNAc (M00995)
* Spirilloxanthin biosynthesis, bacteria, lycopene => spirilloxanthin (M01039)
* UDP-GlcA/GalA biosynthesis, UDP-Glc => UDP-GlcA => UDP-GalA (M00999)
* Zeaxanthin biosynthesis, lycopene => beta-carotene => zeaxanthin (M01045)
* GDP-Man biosynthesis, Fru-6P => GDP-Man (M01000)
* GDP-6-deoxy-Tal biosynthesis, GDP-Man => GDP-6-deoxy-Tal (M01019)
